Reactions with no subsystem in Homo sapiens (part 1 of 33)
Subsystem of MCF7_ecModel_deletions_AcCoA (SysBioChalmers/EnzymeConstrained_humanModels), a genome-scale metabolic model of Homo sapiens. It holds 8118 reactions and 1753 genes.

reaction | equation | compartment | EC | gene rule | PMID
draw_prot_A1L3X0 | 33.3559 prot_pool => prot_A1L3X0 | extracellular | - | ELOVL7 | -
(No4) | pmet_HMR_5338 [cytosol] + 7.21501e-06 prot_A1L3X0 [extracellular] => CoA [cytosol] + N-acetyl-S-[2-carboxy-1-(1H-imidazol-4-yl)ethyl]-L-cysteine [cytosol] | several | - | ELOVL7 | -
(No4) | 0.000102881 prot_A1L3X0 [extracellular] + pmet_HMR_2305 [cytosol] => 3-oxo-11-cis-eicosenoyl-CoA [cytosol] + CO2 [cytosol] + CoA [cytosol] | several | - | ELOVL7 | -
(No4) | 0.000102881 prot_A1L3X0 [extracellular] + pmet_HMR_2315 [cytosol] => 3-oxo-13cis-docosenoyl-CoA [cytosol] + CO2 [cytosol] + CoA [cytosol] | several | - | ELOVL7 | -
(No4) | 0.000102881 prot_A1L3X0 [extracellular] + pmet_HMR_2324 [cytosol] => 3-oxo-cis-15-tetracosaenoyl-CoA [cytosol] + CO2 [cytosol] + CoA [cytosol] | several | - | ELOVL7 | -
(No4) | 0.000102881 prot_A1L3X0 [extracellular] + pmet_HMR_2332 [cytosol] => 3-oxo-hexacosenoyl-CoA [cytosol] + CO2 [cytosol] + CoA [cytosol] | several | - | ELOVL7 | -
(No4) | 0.000102881 prot_A1L3X0 [extracellular] + pmet_HMR_2342 [cytosol] => 3-oxo-13-cis-eicosenoyl-CoA [cytosol] + CO2 [cytosol] + CoA [cytosol] | several | - | ELOVL7 | -
(No4) | 0.000102881 prot_A1L3X0 [extracellular] + pmet_HMR_2347 [cytosol] => 3-oxo-9-cis-eicosenoyl-CoA [cytosol] + CO2 [cytosol] + CoA [cytosol] | several | - | ELOVL7 | -
(No4) | 0.000102881 prot_A1L3X0 [extracellular] + pmet_HMR_2353 [cytosol] => 3-oxo-11cis-docosenoyl-CoA [cytosol] + CO2 [cytosol] + CoA [cytosol] | several | - | ELOVL7 | -
(No4) | 0.000102881 prot_A1L3X0 [extracellular] + pmet_HMR_2361 [cytosol] => 3-oxo-eicosadienoyl-CoA [cytosol] + CO2 [cytosol] + CoA [cytosol] | several | - | ELOVL7 | -
(No4) | 0.000102881 prot_A1L3X0 [extracellular] + pmet_HMR_2190 [cytosol] => 3-oxooctadecanoyl-CoA [cytosol] + CO2 [cytosol] + CoA [cytosol] | several | - | ELOVL7 | -
(No4) | 0.000102881 prot_A1L3X0 [extracellular] + pmet_HMR_2201 [cytosol] => 3-oxoeicosanoyl-CoA [cytosol] + CO2 [cytosol] + CoA [cytosol] | several | - | ELOVL7 | -
(No4) | 0.000102881 prot_A1L3X0 [extracellular] + pmet_HMR_2205 [cytosol] => 3-oxodocosanoyl-CoA [cytosol] + CO2 [cytosol] + CoA [cytosol] | several | - | ELOVL7 | -
(No4) | 0.000102881 prot_A1L3X0 [extracellular] + pmet_HMR_2211 [cytosol] => 3-oxotetracosanoyl-CoA [cytosol] + CO2 [cytosol] + CoA [cytosol] | several | - | ELOVL7 | -
(No4) | 0.000102881 prot_A1L3X0 [extracellular] + pmet_HMR_2215 [cytosol] => 3-oxohexacosanoyl-CoA [cytosol] + CO2 [cytosol] + CoA [cytosol] | several | - | ELOVL7 | -
(No4) | 0.000102881 prot_A1L3X0 [extracellular] + pmet_HMR_2259 [cytosol] => 3-oxononadecanoyl-CoA [cytosol] + CO2 [cytosol] + CoA [cytosol] | several | - | ELOVL7 | -
(No4) | 0.000102881 prot_A1L3X0 [extracellular] + pmet_HMR_2263 [cytosol] => 3-oxoheneicosanoyl-CoA [cytosol] + CO2 [cytosol] + CoA [cytosol] | several | - | ELOVL7 | -
(No4) | 0.000102881 prot_A1L3X0 [extracellular] + pmet_HMR_2267 [cytosol] => 3-oxotricosanoyl-CoA [cytosol] + CO2 [cytosol] + CoA [cytosol] | several | - | ELOVL7 | -
(No4) | 0.000102881 prot_A1L3X0 [extracellular] + pmet_HMR_2475 [cytosol] => 3-keto-eicosa-8,11,14,17-all-cis-tetraenoyl-CoA [cytosol] + CO2 [cytosol] + CoA [cytosol] | several | - | ELOVL7 | -
(No4) | 0.000102881 prot_A1L3X0 [extracellular] + pmet_HMR_2486 [cytosol] => 3-oxo-docosa-7,10,13,16,19-all-cis-pentaenoyl-CoA [cytosol] + CO2 [cytosol] + CoA [cytosol] | several | - | ELOVL7 | -
(No4) | 0.000102881 prot_A1L3X0 [extracellular] + pmet_HMR_2497 [cytosol] => 3-oxo-tetracosa-9,12,15,18,21-all-cis-pentaenoyl-CoA [cytosol] + CO2 [cytosol] + CoA [cytosol] | several | - | ELOVL7 | -
(No4) | 0.000102881 prot_A1L3X0 [extracellular] + pmet_HMR_2515 [cytosol] => 3-oxo-docosa-10,13,16,19-all-cis-tetraenoyl-CoA [cytosol] + CO2 [cytosol] + CoA [cytosol] | several | - | ELOVL7 | -
(No4) | 0.000102881 prot_A1L3X0 [extracellular] + pmet_HMR_2522 [cytosol] => 3-oxo-tetracosa-12,15,18,21-all-cis-tetraenoyl-CoA [cytosol] + CO2 [cytosol] + CoA [cytosol] | several | - | ELOVL7 | -
(No4) | 0.000102881 prot_A1L3X0 [extracellular] + pmet_HMR_2530 [cytosol] => 3-oxoeicosa-cis,cis,cis-11,14,17-trienoyl-CoA [cytosol] + CO2 [cytosol] + CoA [cytosol] | several | - | ELOVL7 | -
(No4) | 0.000102881 prot_A1L3X0 [extracellular] + pmet_HMR_2540 [cytosol] => 3-oxo-docosa-13,16,19-all-cis-trienoyl-CoA [cytosol] + CO2 [cytosol] + CoA [cytosol] | several | - | ELOVL7 | -
(No4) | 0.000102881 prot_A1L3X0 [extracellular] + pmet_HMR_2371 [cytosol] => 3-oxo-dihomo-gamma-linolenoyl-CoA [cytosol] + CO2 [cytosol] + CoA [cytosol] | several | - | ELOVL7 | -
(No4) | 0.000102881 prot_A1L3X0 [extracellular] + pmet_HMR_2395 [cytosol] => 3-oxo-tetracosa-9,12,15,18-all-cis-tetraenoyl-CoA [cytosol] + CO2 [cytosol] + CoA [cytosol] | several | - | ELOVL7 | -
(No4) | 0.000102881 prot_A1L3X0 [extracellular] + pmet_HMR_2415 [cytosol] => 3-oxo-docosa-cis,cis,cis-10,13,16-trienoyl-CoA [cytosol] + CO2 [cytosol] + CoA [cytosol] | several | - | ELOVL7 | -
(No4) | 0.000102881 prot_A1L3X0 [extracellular] + pmet_HMR_2423 [cytosol] => 3-oxoeicosa-cis,cis-11,14-dienoyl-CoA [cytosol] + CO2 [cytosol] + CoA [cytosol] | several | - | ELOVL7 | -
(No4) | 0.000102881 prot_A1L3X0 [extracellular] + pmet_HMR_2433 [cytosol] => 3-oxodocasa-cis,cis-13,16-dienoyl-CoA [cytosol] + CO2 [cytosol] + CoA [cytosol] | several | - | ELOVL7 | -
draw_prot_A1Z1Q3 | 50.0494 prot_pool => prot_A1Z1Q3 | extracellular | - | MACROD2 | -
(No12) | pmet_HMR_5336 [cytosol] + 1.66135e-07 prot_A1Z1Q3 [extracellular] => glutamate [cytosol] + glycine [cytosol] + S-[2-carboxy-1-(1H-imidazol-4-yl)ethyl]-L-cysteine [cytosol] | several | - | MACROD2 | -
(No12) | 1.66135e-07 prot_A1Z1Q3 [extracellular] + pmet_HMR_5339 [cytosol] => acetate [cytosol] + S-[2-carboxy-1-(1H-imidazol-4-yl)ethyl]-L-cysteine [cytosol] | several | - | MACROD2 | -
(reversible) (No12) | 1.66135e-07 prot_A1Z1Q3 [extracellular] + pmet_HMR_5336_REV [cytosol] => 2 H+ [cytosol] + H2O [cytosol] + S-[2-carboxy-1-(1H-imidazol-4-yl)ethyl]glutathione [cytosol] | several | - | MACROD2 | -
(reversible) (No12) | 5.86029e-06 prot_A1Z1Q3 [extracellular] + pmet_HMR_5339_REV [cytosol] => H2O [cytosol] + N-acetyl-S-[2-carboxy-1-(1H-imidazol-4-yl)ethyl]-L-cysteine [cytosol] | several | - | MACROD2 | -
draw_prot_A2A3K4 | 84.456 prot_pool => prot_A2A3K4 | extracellular | - | PTPDC1 | -
(No41) | pmet_HMR_7618 [cytosol] + 2.86074e-07 prot_A2A3K4 [extracellular] => L-tyrosine [cytosol] + Pi [cytosol] | several | - | PTPDC1 | -
(No14) | 2.86074e-07 prot_A2A3K4 [extracellular] + pmet_HMR_6545 [cytosol] => 1-phosphatidyl-1D-myo-inositol-3-phosphate [cytosol] + Pi [cytosol] | several | - | PTPDC1 | -
(No14) | 2.86074e-07 prot_A2A3K4 [extracellular] + pmet_HMR_6547 [cytosol] => PI pool [cytosol] + Pi [cytosol] | several | - | PTPDC1 | -
(No14) | 2.86074e-07 prot_A2A3K4 [extracellular] + pmet_HMR_6557 [cytosol] => 1-phosphatidyl-1D-myo-inositol-3,4-bisphosphate [cytosol] + Pi [cytosol] | several | - | PTPDC1 | -
(No14) | 2.86074e-07 prot_A2A3K4 [extracellular] + pmet_HMR_6591 [cytosol] => 1-phosphatidyl-1D-myo-inositol-5-phosphate [cytosol] + Pi [cytosol] | several | - | PTPDC1 | -
draw_prot_A2RTX5 | 92.6445 prot_pool => prot_A2RTX5 | extracellular | - | TARS3 | -
(No3) | pmet_HMR_5148 [cytosol] + 3.08642e-06 prot_A2RTX5 [extracellular] => AMP [cytosol] + L-threonyl-tRNA(thr) [cytosol] + PPi [cytosol] | several | - | TARS3 | -
draw_prot_A5YM72 | 88.484 prot_pool => prot_A5YM72 | extracellular | - | CARNS1 | -
draw_prot_B0YJ81 | 32.3875 prot_pool => prot_B0YJ81 | extracellular | - | HACD1 | -
(No1) | pmet_HMR_5288 [cytosol] + 6.61376e-11 prot_B0YJ81 [extracellular] => 175 ADP [cytosol] + 22 alanine [cytosol] + 12 arginine [cytosol] + 12 asparagine [cytosol] + 26 aspartate [cytosol] + 6 cysteine [cytosol] + 15 glutamate [cytosol] + 14 glutamine [cytosol] + 18 glycine [cytosol] + 9 histidine [cytosol] + 12 isoleucine [cytosol] + 39 leucine [cytosol] + 18 lysine [cytosol] + 8 methionine [cytosol] + 20 phenylalanine [cytosol] + 175 Pi [cytosol] + 15 proline [cytosol] + 31 serine [cytosol] + 25 threonine [cytosol] + 7 tryptophan [cytosol] + 13 tyrosine [cytosol] + 28 valine [cytosol] | several | - | HACD1 | -
(No3) | 6.61376e-11 prot_B0YJ81 [extracellular] + pmet_HMR_2309 [cytosol] => H2O [cytosol] + trans,cis-2,11-eicosadienoyl-CoA [cytosol] | several | - | HACD1 | -
(No3) | 6.61376e-11 prot_B0YJ81 [extracellular] + pmet_HMR_2319 [cytosol] => H2O [cytosol] + trans,cis-2,13-docosadienoyl-CoA [cytosol] | several | - | HACD1 | -
(No3) | 6.61376e-11 prot_B0YJ81 [extracellular] + pmet_HMR_2328 [cytosol] => H2O [cytosol] + trans,cis-2,15-tetracosadienoyl-CoA [cytosol] | several | - | HACD1 | -
(No3) | 6.61376e-11 prot_B0YJ81 [extracellular] + pmet_HMR_2336 [cytosol] => H2O [cytosol] + trans,cis-2,17-hexacosadienoyl-CoA [cytosol] | several | - | HACD1 | -
(No3) | 6.61376e-11 prot_B0YJ81 [extracellular] + pmet_HMR_2344 [cytosol] => H2O [cytosol] + trans,cis-2,13-eicosadienoyl-CoA [cytosol] | several | - | HACD1 | -
(No3) | 6.61376e-11 prot_B0YJ81 [extracellular] + pmet_HMR_2349 [cytosol] => H2O [cytosol] + trans,cis-2,9-eicosadienoyl-CoA [cytosol] | several | - | HACD1 | -
(No3) | 6.61376e-11 prot_B0YJ81 [extracellular] + pmet_HMR_2355 [cytosol] => H2O [cytosol] + trans,cis-2,11-docosadienoyl-CoA [cytosol] | several | - | HACD1 | -
(No3) | 6.61376e-11 prot_B0YJ81 [extracellular] + pmet_HMR_2363 [cytosol] => H2O [cytosol] + trans,cis-2,8,11-eicosatrienoyl-CoA [cytosol] | several | - | HACD1 | -
(No3) | 6.61376e-11 prot_B0YJ81 [extracellular] + pmet_HMR_2193 [cytosol] => (2E)-octadecenoyl-CoA [cytosol] + H2O [cytosol] | several | - | HACD1 | -
(No3) | 6.61376e-11 prot_B0YJ81 [extracellular] + pmet_HMR_2203 [cytosol] => (2E)-eicosenoyl-CoA [cytosol] + H2O [cytosol] | several | - | HACD1 | -
(No3) | 6.61376e-11 prot_B0YJ81 [extracellular] + pmet_HMR_2209 [cytosol] => (2E)-docosenoyl-CoA [cytosol] + H2O [cytosol] | several | - | HACD1 | -
(No3) | 6.61376e-11 prot_B0YJ81 [extracellular] + pmet_HMR_2213 [cytosol] => (2E)-tetracosenoyl-CoA [cytosol] + H2O [cytosol] | several | - | HACD1 | -
(No3) | 6.61376e-11 prot_B0YJ81 [extracellular] + pmet_HMR_2218 [cytosol] => (2E)-hexacosenoyl-CoA [cytosol] + H2O [cytosol] | several | - | HACD1 | -
(No3) | 6.61376e-11 prot_B0YJ81 [extracellular] + pmet_HMR_2261 [cytosol] => (2E)-nonadecenoyl-CoA [cytosol] + H2O [cytosol] | several | - | HACD1 | -
(No3) | 6.61376e-11 prot_B0YJ81 [extracellular] + pmet_HMR_2265 [cytosol] => (2E)-heneicosenoyl-CoA [cytosol] + H2O [cytosol] | several | - | HACD1 | -
(No3) | 6.61376e-11 prot_B0YJ81 [extracellular] + pmet_HMR_2269 [cytosol] => (2E)-tricosenoyl-CoA [cytosol] + H2O [cytosol] | several | - | HACD1 | -
(No3) | 6.61376e-11 prot_B0YJ81 [extracellular] + pmet_HMR_2480 [cytosol] => eicosa-(2E,8Z,11Z,14Z,17Z)-pentaenoyl-CoA [cytosol] + H2O [cytosol] | several | - | HACD1 | -
(No3) | 6.61376e-11 prot_B0YJ81 [extracellular] + pmet_HMR_2491 [cytosol] => 2-trans-7,10,13,16,19-all-cis-docosahexaenoyl-CoA [cytosol] + H2O [cytosol] | several | - | HACD1 | -
(No3) | 6.61376e-11 prot_B0YJ81 [extracellular] + pmet_HMR_2501 [cytosol] => 2-trans-9,12,15,18,21-all-cis-tetracosahexaenoyl-CoA [cytosol] + H2O [cytosol] | several | - | HACD1 | -
(No3) | 6.61376e-11 prot_B0YJ81 [extracellular] + pmet_HMR_2518 [cytosol] => H2O [cytosol] + trans,cis,cis,cis,cis-2,10,13,16,19-docosapentaenoyl-CoA [cytosol] | several | - | HACD1 | -
(No3) | 6.61376e-11 prot_B0YJ81 [extracellular] + pmet_HMR_2526 [cytosol] => H2O [cytosol] + trans,cis,cis,cis,cis-2,12,15,18,21-tetracosapentaenoyl-CoA [cytosol] | several | - | HACD1 | -
(No3) | 6.61376e-11 prot_B0YJ81 [extracellular] + pmet_HMR_2535 [cytosol] => H2O [cytosol] + trans,cis,cis,cis-2,11,14,17-eicosatetraenoyl-CoA [cytosol] | several | - | HACD1 | -
(No3) | 6.61376e-11 prot_B0YJ81 [extracellular] + pmet_HMR_2542 [cytosol] => H2O [cytosol] + trans,cis,cis,cis-2,13,16,19-docosatetraenoyl-CoA [cytosol] | several | - | HACD1 | -
(No3) | 6.61376e-11 prot_B0YJ81 [extracellular] + pmet_HMR_2399 [cytosol] => 2-trans-9,12,15,18-all-cis-tetracosapentaenoyl-CoA [cytosol] + H2O [cytosol] | several | - | HACD1 | -
(No3) | 6.61376e-11 prot_B0YJ81 [extracellular] + pmet_HMR_2419 [cytosol] => H2O [cytosol] + trans,cis,cis,cis-2,10,13,16-docosatetraenoyl-CoA [cytosol] | several | - | HACD1 | -
(No3) | 6.61376e-11 prot_B0YJ81 [extracellular] + pmet_HMR_2428 [cytosol] => H2O [cytosol] + trans,cis,cis-2,11,14-eicosatrienoyl-CoA [cytosol] | several | - | HACD1 | -
(No3) | 6.61376e-11 prot_B0YJ81 [extracellular] + pmet_HMR_2435 [cytosol] => H2O [cytosol] + trans,cis,cis-2,13,16-docasatrienoyl-CoA [cytosol] | several | - | HACD1 | -
draw_prot_O00116 | 72.911 prot_pool => prot_O00116 | extracellular | - | AGPS | -
draw_prot_O00141 | 48.9419 prot_pool => prot_O00141 | extracellular | - | SGK1 | -
(No118) | pmet_HMR_9577 [cytosol] + 1.73611 prot_O00141 [extracellular] => ADP [cytosol] + phosphoprotein [cytosol] | several | - | SGK1 | -
draw_prot_O00142 | 31.0045 prot_pool => prot_O00142 | extracellular | - | TK2 | -
draw_prot_O00148 | 49.1291 prot_pool => prot_O00148 | extracellular | - | DDX39A | -
(No62) | pmet_HMR_6916 [mitochondria] + 1.25125e-05 prot_O00148 [extracellular] => ATP [mitochondria] + 4 H+ [mitochondria] + H2O [mitochondria] | several | - | DDX39A | -
draw_prot_O00154 | 41.7957 prot_pool => prot_O00154 | extracellular | - | ACOT7 | -
(No1) | pmet_HMR_0709 [peroxisome] + 0.00750751 prot_O00154 [extracellular] => CoA [peroxisome] + palmitate [peroxisome] | several | - | ACOT7 | -
(No1) | 8.41751e-07 prot_O00154 [extracellular] + pmet_HMR_0154 [cytosol] => CoA [cytosol] + propanoate [cytosol] | several | - | ACOT7 | -
(No1) | 2.74213e-05 prot_O00154 [extracellular] + pmet_HMR_0189 [cytosol] => CoA [cytosol] + lauric acid [cytosol] | several | - | ACOT7 | -
(No1) | 8.41751e-07 prot_O00154 [extracellular] + pmet_HMR_0193 [cytosol] => CoA [cytosol] + tridecylic acid [cytosol] | several | - | ACOT7 | -
(No1) | 8.41751e-07 prot_O00154 [extracellular] + pmet_HMR_0197 [cytosol] => CoA [cytosol] + myristic acid [cytosol] | several | - | ACOT7 | -
(No1) | 8.41751e-07 prot_O00154 [extracellular] + pmet_HMR_0201 [cytosol] => (9E)-tetradecenoic acid [cytosol] + CoA [cytosol] | several | - | ACOT7 | -
(No1) | 8.41751e-07 prot_O00154 [extracellular] + pmet_HMR_0206 [cytosol] => (7Z)-tetradecenoic acid [cytosol] + CoA [cytosol] | several | - | ACOT7 | -
(No1) | 8.41751e-07 prot_O00154 [extracellular] + pmet_HMR_0210 [cytosol] => CoA [cytosol] + physeteric acid [cytosol] | several | - | ACOT7 | -
(No1) | 8.41751e-07 prot_O00154 [extracellular] + pmet_HMR_0214 [cytosol] => CoA [cytosol] + pentadecylic acid [cytosol] | several | - | ACOT7 | -
(No1) | 0.00750751 prot_O00154 [extracellular] + pmet_HMR_0223 [cytosol] => CoA [cytosol] + palmitate [cytosol] | several | - | ACOT7 | -
(No1) | 8.41751e-07 prot_O00154 [extracellular] + pmet_HMR_0230 [cytosol] => CoA [cytosol] + palmitolate [cytosol] | several | - | ACOT7 | -
(No1) | 8.41751e-07 prot_O00154 [extracellular] + pmet_HMR_0234 [cytosol] => 7-palmitoleic acid [cytosol] + CoA [cytosol] | several | - | ACOT7 | -
(No1) | 8.41751e-07 prot_O00154 [extracellular] + pmet_HMR_0238 [cytosol] => CoA [cytosol] + margaric acid [cytosol] | several | - | ACOT7 | -
(No1) | 8.41751e-07 prot_O00154 [extracellular] + pmet_HMR_0242 [cytosol] => (10Z)-heptadecenoic acid [cytosol] + CoA [cytosol] | several | - | ACOT7 | -
(No1) | 8.41751e-07 prot_O00154 [extracellular] + pmet_HMR_0246 [cytosol] => 9-heptadecylenic acid [cytosol] + CoA [cytosol] | several | - | ACOT7 | -
(No1) | 0.0146199 prot_O00154 [extracellular] + pmet_HMR_0250 [cytosol] => CoA [cytosol] + stearate [cytosol] | several | - | ACOT7 | -
(No1) | 8.41751e-07 prot_O00154 [extracellular] + pmet_HMR_0256 [cytosol] => (13Z)-octadecenoic acid [cytosol] + CoA [cytosol] | several | - | ACOT7 | -
(No1) | 8.41751e-07 prot_O00154 [extracellular] + pmet_HMR_0260 [cytosol] => cis-vaccenic acid [cytosol] + CoA [cytosol] | several | - | ACOT7 | -
(No1) | 8.41751e-07 prot_O00154 [extracellular] + pmet_HMR_0264 [cytosol] => CoA [cytosol] + oleate [cytosol] | several | - | ACOT7 | -
(No1) | 8.41751e-07 prot_O00154 [extracellular] + pmet_HMR_0268 [cytosol] => CoA [cytosol] + elaidate [cytosol] | several | - | ACOT7 | -
(No1) | 8.41751e-07 prot_O00154 [extracellular] + pmet_HMR_0272 [cytosol] => (7Z)-octadecenoic acid [cytosol] + CoA [cytosol] | several | - | ACOT7 | -
(No1) | 8.41751e-07 prot_O00154 [extracellular] + pmet_HMR_0276 [cytosol] => (6Z,9Z)-octadecadienoic acid [cytosol] + CoA [cytosol] | several | - | ACOT7 | -
(No1) | 8.41751e-07 prot_O00154 [extracellular] + pmet_HMR_0280 [cytosol] => CoA [cytosol] + nonadecylic acid [cytosol] | several | - | ACOT7 | -
(No1) | 8.41751e-07 prot_O00154 [extracellular] + pmet_HMR_0284 [cytosol] => CoA [cytosol] + eicosanoate [cytosol] | several | - | ACOT7 | -
(No1) | 8.41751e-07 prot_O00154 [extracellular] + pmet_HMR_0290 [cytosol] => (13Z)-eicosenoic acid [cytosol] + CoA [cytosol] | several | - | ACOT7 | -
(No1) | 8.41751e-07 prot_O00154 [extracellular] + pmet_HMR_0294 [cytosol] => cis-gondoic acid [cytosol] + CoA [cytosol] | several | - | ACOT7 | -
(No1) | 8.41751e-07 prot_O00154 [extracellular] + pmet_HMR_0298 [cytosol] => 9-eicosenoic acid [cytosol] + CoA [cytosol] | several | - | ACOT7 | -
(No1) | 8.41751e-07 prot_O00154 [extracellular] + pmet_HMR_0302 [cytosol] => 8,11-eicosadienoic acid [cytosol] + CoA [cytosol] | several | - | ACOT7 | -
(No1) | 8.41751e-07 prot_O00154 [extracellular] + pmet_HMR_0306 [cytosol] => CoA [cytosol] + mead acid [cytosol] | several | - | ACOT7 | -
(No1) | 8.41751e-07 prot_O00154 [extracellular] + pmet_HMR_0310 [cytosol] => CoA [cytosol] + henicosanoic acid [cytosol] | several | - | ACOT7 | -
(No1) | 8.41751e-07 prot_O00154 [extracellular] + pmet_HMR_0314 [cytosol] => behenic acid [cytosol] + CoA [cytosol] | several | - | ACOT7 | -
(No1) | 8.41751e-07 prot_O00154 [extracellular] + pmet_HMR_0320 [cytosol] => cis-erucic acid [cytosol] + CoA [cytosol] | several | - | ACOT7 | -
(No1) | 8.41751e-07 prot_O00154 [extracellular] + pmet_HMR_0324 [cytosol] => cis-cetoleic acid [cytosol] + CoA [cytosol] | several | - | ACOT7 | -
(No1) | 8.41751e-07 prot_O00154 [extracellular] + pmet_HMR_0328 [cytosol] => CoA [cytosol] + tricosanoic acid [cytosol] | several | - | ACOT7 | -
(No1) | 8.41751e-07 prot_O00154 [extracellular] + pmet_HMR_0332 [cytosol] => CoA [cytosol] + lignocerate [cytosol] | several | - | ACOT7 | -
(No1) | 8.41751e-07 prot_O00154 [extracellular] + pmet_HMR_0338 [cytosol] => CoA [cytosol] + nervonic acid [cytosol] | several | - | ACOT7 | -
(No1) | 8.41751e-07 prot_O00154 [extracellular] + pmet_HMR_0342 [cytosol] => cerotic acid [cytosol] + CoA [cytosol] | several | - | ACOT7 | -
(No1) | 8.41751e-07 prot_O00154 [extracellular] + pmet_HMR_0346 [cytosol] => CoA [cytosol] + ximenic acid [cytosol] | several | - | ACOT7 | -
(No1) | 8.41751e-07 prot_O00154 [extracellular] + pmet_HMR_0350 [cytosol] => CoA [cytosol] + linolenate [cytosol] | several | - | ACOT7 | -
(No1) | 8.41751e-07 prot_O00154 [extracellular] + pmet_HMR_0354 [cytosol] => CoA [cytosol] + stearidonic acid [cytosol] | several | - | ACOT7 | -
(No1) | 8.41751e-07 prot_O00154 [extracellular] + pmet_HMR_0358 [cytosol] => CoA [cytosol] + omega-3-arachidonic acid [cytosol] | several | - | ACOT7 | -
(No1) | 8.41751e-07 prot_O00154 [extracellular] + pmet_HMR_0362 [cytosol] => CoA [cytosol] + EPA [cytosol] | several | - | ACOT7 | -
(No1) | 8.41751e-07 prot_O00154 [extracellular] + pmet_HMR_0366 [cytosol] => CoA [cytosol] + DPA [cytosol] | several | - | ACOT7 | -
(No1) | 8.41751e-07 prot_O00154 [extracellular] + pmet_HMR_0370 [cytosol] => (9Z,12Z,15Z,18Z,21Z)-TPA [cytosol] + CoA [cytosol] | several | - | ACOT7 | -
(No1) | 8.41751e-07 prot_O00154 [extracellular] + pmet_HMR_0374 [cytosol] => (6Z,9Z,12Z,15Z,18Z,21Z)-THA [cytosol] + CoA [cytosol] | several | - | ACOT7 | -
(No1) | 8.41751e-07 prot_O00154 [extracellular] + pmet_HMR_0378 [cytosol] => CoA [cytosol] + DHA [cytosol] | several | - | ACOT7 | -
(No1) | 8.41751e-07 prot_O00154 [extracellular] + pmet_HMR_0382 [cytosol] => (11Z,14Z,17Z)-eicosatrienoic acid [cytosol] + CoA [cytosol] | several | - | ACOT7 | -
(No1) | 8.41751e-07 prot_O00154 [extracellular] + pmet_HMR_0386 [cytosol] => 13,16,19-docosatrienoic acid [cytosol] + CoA [cytosol] | several | - | ACOT7 | -
(No1) | 8.41751e-07 prot_O00154 [extracellular] + pmet_HMR_0390 [cytosol] => 10,13,16,19-docosatetraenoic acid [cytosol] + CoA [cytosol] | several | - | ACOT7 | -
(No1) | 8.41751e-07 prot_O00154 [extracellular] + pmet_HMR_0394 [cytosol] => 12,15,18,21-tetracosatetraenoic acid [cytosol] + CoA [cytosol] | several | - | ACOT7 | -
draw_prot_O00167 | 59.2316 prot_pool => prot_O00167 | extracellular | - | EYA2 | -
(No2) | pmet_HMR_7618 [cytosol] + 1.07666e-06 prot_O00167 [extracellular] => L-tyrosine [cytosol] + Pi [cytosol] | several | - | EYA2 | -
draw_prot_O00204 | 41.3074 prot_pool => prot_O00204 | extracellular | - | SULT2B1 | -
draw_prot_O00217 | 23.7049 prot_pool => prot_O00217 | extracellular | - | NDUFS8 | -
(No8) | pmet_HMR_6921 [mitochondria] + 2.37417e-07 prot_O00217 [extracellular] => 4 H+ [cytosol] + NAD+ [mitochondria] + ubiquinol [mitochondria] | several | - | NDUFS8 | -
draw_prot_O00219 | 62.9977 prot_pool => prot_O00219 | extracellular | - | HAS3 | -
draw_prot_O00311 | 63.8876 prot_pool => prot_O00311 | extracellular | - | CDC7 | -
(No60) | pmet_HMR_9577 [cytosol] + 1.73611 prot_O00311 [extracellular] => ADP [cytosol] + phosphoprotein [cytosol] | several | - | CDC7 | -
draw_prot_O00330 | 54.122 prot_pool => prot_O00330 | extracellular | - | PDHX | -
(No2) | pmet_HMR_4137 [mitochondria] + 4.83933e-07 prot_O00330 [extracellular] => acetyl-CoA [mitochondria] + CO2 [mitochondria] + H+ [mitochondria] + NADH [mitochondria] | several | - | PDHX | -
(No3) | 4.83933e-07 prot_O00330 [extracellular] + pmet_HMR_4239 [mitochondria] => CO2 [mitochondria] + glutaryl-CoA [mitochondria] + H+ [mitochondria] + NADH [mitochondria] | several | - | PDHX | -
(No3) | 4.83933e-07 prot_O00330 [extracellular] + pmet_HMR_5297 [mitochondria] => CO2 [mitochondria] + H+ [mitochondria] + NADH [mitochondria] + succinyl-CoA [mitochondria] | several | - | PDHX | -
draw_prot_O00400 | 60.9083 prot_pool => prot_O00400 | extracellular | - | SLC33A1 | -
(No10) | pmet_HMR_0158 [mitochondria] + 5.04134e-07 prot_O00400 [extracellular] => butyryl-CoA [cytosol] + L-carnitine [mitochondria] | several | - | SLC33A1 | -
(reversible) (No10) | 5.04134e-07 prot_O00400 [extracellular] + pmet_HMR_0158_REV [cytosol] => butyryl-CoA [mitochondria] + L-carnitine [cytosol] | several | - | SLC33A1 | -
draw_prot_O00411 | 138.62 prot_pool => prot_O00411 | extracellular | - | POLRMT | -
(No11) | pmet_HMR_7161 [cytosol] + 9.27644e-07 prot_O00411 [extracellular] => PPi [cytosol] + RNA [cytosol] | several | - | POLRMT | -
draw_prot_O00429 | 81.8765 prot_pool => prot_O00429 | extracellular | - | DNM1L | -
(No3) | pmet_HMR_4136 + 0.00015873 prot_O00429 => GDP + Pi | extracellular | - | DNM1L | -
draw_prot_O00443 | 190.678 prot_pool => prot_O00443 | extracellular | - | PIK3C2A | -
(No1) | pmet_HMR_6548 [cytosol] + 7.78089e-07 prot_O00443 [extracellular] => 1-phosphatidyl-1D-myo-inositol-3,4-bisphosphate [cytosol] + ADP [cytosol] | several | - | PIK3C2A | -
draw_prot_O00444 | 108.971 prot_pool => prot_O00444 | extracellular | - | PLK4 | -
(No171) | pmet_HMR_9577 [cytosol] + 0.0200417 prot_O00444 [extracellular] => ADP [cytosol] + phosphoprotein [cytosol] | several | - | PLK4 | -
draw_prot_O00483 | 9.36975 prot_pool => prot_O00483 | extracellular | - | COXFA4 | -
(No35) | pmet_HMR_6921 [mitochondria] + 2.37417e-07 prot_O00483 [extracellular] => 4 H+ [cytosol] + NAD+ [mitochondria] + ubiquinol [mitochondria] | several | - | COXFA4 | -
draw_prot_O00506 | 48.1112 prot_pool => prot_O00506 | extracellular | - | STK25 | -
(No111) | pmet_HMR_9577 [cytosol] + 1.73611 prot_O00506 [extracellular] => ADP [cytosol] + phosphoprotein [cytosol] | several | - | STK25 | -
draw_prot_O00571 | 73.2428 prot_pool => prot_O00571 | extracellular | - | DDX3X | -
(No143) | pmet_HMR_6916 [mitochondria] + 1.25125e-05 prot_O00571 [extracellular] => ATP [mitochondria] + 4 H+ [mitochondria] + H2O [mitochondria] | several | - | DDX3X | -
draw_prot_O00743 | 35.1439 prot_pool => prot_O00743 | extracellular | - | PPP6C | -
(No23) | pmet_HMR_9578 [cytosol] + 1.63399e-06 prot_O00743 [extracellular] => [protein] [cytosol] + Pi [cytosol] | several | - | PPP6C | -
draw_prot_O00746 | 20.6585 prot_pool => prot_O00746 | extracellular | - | NME4 | -
(No2) | pmet_HMR_4016 [cytosol] + 5.62303e-06 prot_O00746 [extracellular] => ATP [cytosol] + GDP [cytosol] | several | - | NME4 | -
(No2) | 5.62303e-06 prot_O00746 [extracellular] + pmet_HMR_4018 [mitochondria] => ATP [mitochondria] + GDP [mitochondria] | several | - | NME4 | -
(No2) | 1.98413e-07 prot_O00746 [extracellular] + pmet_HMR_4044 [cytosol] => ATP [cytosol] + dADP [cytosol] | several | - | NME4 | -
(No2) | 1.98413e-07 prot_O00746 [extracellular] + pmet_HMR_4291 [cytosol] => ATP [cytosol] + IDP [cytosol] | several | - | NME4 | -
(No2) | 1.98413e-07 prot_O00746 [extracellular] + pmet_HMR_4420 [mitochondria] => ATP [mitochondria] + dADP [mitochondria] | several | - | NME4 | -
(No2) | 1.98413e-07 prot_O00746 [extracellular] + pmet_HMR_4570 [cytosol] => ATP [cytosol] + dGDP [cytosol] | several | - | NME4 | -
(No2) | 1.98413e-07 prot_O00746 [extracellular] + pmet_HMR_4572 [mitochondria] => ATP [mitochondria] + dGDP [mitochondria] | several | - | NME4 | -
(No2) | 1.98413e-07 prot_O00746 [extracellular] + pmet_HMR_4006 [cytosol] => ATP [cytosol] + UDP [cytosol] | several | - | NME4 | -
(No2) | 1.213e-06 prot_O00746 [extracellular] + pmet_HMR_4028 [cytosol] => ATP [cytosol] + CDP [cytosol] | several | - | NME4 | -
(No2) | 1.213e-06 prot_O00746 [extracellular] + pmet_HMR_4030 [mitochondria] => ATP [mitochondria] + CDP [mitochondria] | several | - | NME4 | -
(No2) | 1.98413e-07 prot_O00746 [extracellular] + pmet_HMR_4670 [cytosol] => ATP [cytosol] + dCDP [cytosol] | several | - | NME4 | -
(No2) | 1.98413e-07 prot_O00746 [extracellular] + pmet_HMR_4673 [cytosol] => ATP [cytosol] + dUDP [cytosol] | several | - | NME4 | -
(No2) | 1.05219e-06 prot_O00746 [extracellular] + pmet_HMR_4675 [mitochondria] => ADP [mitochondria] + dUTP [mitochondria] | several | - | NME4 | -
(No2) | 1.98413e-07 prot_O00746 [extracellular] + pmet_HMR_6614 [cytosol] => dATP [cytosol] + dTDP [cytosol] | several | - | NME4 | -
(No2) | 1.98413e-07 prot_O00746 [extracellular] + pmet_HMR_6615 [mitochondria] => dATP [mitochondria] + dTDP [mitochondria] | several | - | NME4 | -
(No2) | 1.98413e-07 prot_O00746 [extracellular] + pmet_HMR_4635 [cytosol] => ATP [cytosol] + dTDP [cytosol] | several | - | NME4 | -
(reversible) (No2) | 1.05219e-06 prot_O00746 [extracellular] + pmet_HMR_4016_REV [cytosol] => ADP [cytosol] + GTP [cytosol] | several | - | NME4 | -
(reversible) (No2) | 1.05219e-06 prot_O00746 [extracellular] + pmet_HMR_4018_REV [mitochondria] => ADP [mitochondria] + GTP [mitochondria] | several | - | NME4 | -
(reversible) (No2) | 1.05219e-06 prot_O00746 [extracellular] + pmet_HMR_4044_REV [cytosol] => ADP [cytosol] + dATP [cytosol] | several | - | NME4 | -
(reversible) (No2) | 1.05219e-06 prot_O00746 [extracellular] + pmet_HMR_4291_REV [cytosol] => ADP [cytosol] + ITP [cytosol] | several | - | NME4 | -
(reversible) (No2) | 1.05219e-06 prot_O00746 [extracellular] + pmet_HMR_4570_REV [cytosol] => ADP [cytosol] + dGTP [cytosol] | several | - | NME4 | -
(reversible) (No2) | 1.05219e-06 prot_O00746 [extracellular] + pmet_HMR_4006_REV [cytosol] => ADP [cytosol] + UTP [cytosol] | several | - | NME4 | -
(reversible) (No2) | 1.05219e-06 prot_O00746 [extracellular] + pmet_HMR_4028_REV [cytosol] => ADP [cytosol] + CTP [cytosol] | several | - | NME4 | -
(reversible) (No2) | 1.05219e-06 prot_O00746 [extracellular] + pmet_HMR_4030_REV [mitochondria] => ADP [mitochondria] + CTP [mitochondria] | several | - | NME4 | -
(reversible) (No2) | 1.05219e-06 prot_O00746 [extracellular] + pmet_HMR_4670_REV [cytosol] => ADP [cytosol] + dCTP [cytosol] | several | - | NME4 | -
(reversible) (No2) | 1.05219e-06 prot_O00746 [extracellular] + pmet_HMR_4673_REV [cytosol] => ADP [cytosol] + dUTP [cytosol] | several | - | NME4 | -
(reversible) (No2) | 2.08855e-05 prot_O00746 [extracellular] + pmet_HMR_6614_REV [cytosol] => dADP [cytosol] + dTTP [cytosol] | several | - | NME4 | -
(reversible) (No2) | 2.08855e-05 prot_O00746 [extracellular] + pmet_HMR_6615_REV [mitochondria] => dADP [mitochondria] + dTTP [mitochondria] | several | - | NME4 | -
(reversible) (No2) | 2.08855e-05 prot_O00746 [extracellular] + pmet_HMR_4635_REV [cytosol] => ADP [cytosol] + dTTP [cytosol] | several | - | NME4 | -
draw_prot_O00750 | 184.766 prot_pool => prot_O00750 | extracellular | - | PIK3C2B | -
(No2) | pmet_HMR_6548 [cytosol] + 7.78089e-07 prot_O00750 [extracellular] => 1-phosphatidyl-1D-myo-inositol-3,4-bisphosphate [cytosol] + ADP [cytosol] | several | - | PIK3C2B | -
draw_prot_O00757 | 36.7427 prot_pool => prot_O00757 | extracellular | - | FBP2 | -
(No1) | pmet_HMR_4377 [cytosol] + 1.18203e-05 prot_O00757 [extracellular] => fructose-6-phosphate [cytosol] + Pi [cytosol] | several | - | FBP2 | -
draw_prot_O00763 | 276.539 prot_pool => prot_O00763 | extracellular | - | ACACB | -
draw_prot_O00764 | 35.102 prot_pool => prot_O00764 | extracellular | - | PDXK | -
draw_prot_O00767 | 41.5222 prot_pool => prot_O00767 | extracellular | - | SCD | -
(No1) | pmet_HMR_2281 [cytosol] + 0.000793651 prot_O00767 [extracellular] => (9E)-tetradecenoyl-CoA [cytosol] + 2 H2O [cytosol] + NADP+ [cytosol] | several | - | SCD | -
(No1) | 0.000793651 prot_O00767 [extracellular] + pmet_HMR_2282 [cytosol] => (7Z)-tetradecenoyl-CoA [cytosol] + 2 H2O [cytosol] + NADP+ [cytosol] | several | - | SCD | -
(No1) | 0.000793651 prot_O00767 [extracellular] + pmet_HMR_2284 [cytosol] => 5-tetradecenoyl-CoA [cytosol] + 2 H2O [cytosol] + NADP+ [cytosol] | several | - | SCD | -
(No1) | 0.000793651 prot_O00767 [extracellular] + pmet_HMR_2286 [cytosol] => 2 H2O [cytosol] + NADP+ [cytosol] + palmitoleoyl-CoA [cytosol] | several | - | SCD | -
(No1) | 0.000793651 prot_O00767 [extracellular] + pmet_HMR_2287 [cytosol] => 7-hexadecenoyl-CoA [cytosol] + 2 H2O [cytosol] + NADP+ [cytosol] | several | - | SCD | -
(No1) | 0.000793651 prot_O00767 [extracellular] + pmet_HMR_2292 [cytosol] => (13Z)-octadecenoyl-CoA [cytosol] + 2 H2O [cytosol] + NADP+ [cytosol] | several | - | SCD | -
(No1) | 0.000793651 prot_O00767 [extracellular] + pmet_HMR_2293 [cytosol] => cis-vaccenoyl-CoA [cytosol] + 2 H2O [cytosol] + NADP+ [cytosol] | several | - | SCD | -
(No1) | 0.000793651 prot_O00767 [extracellular] + pmet_HMR_2294 [cytosol] => 2 H2O [cytosol] + NADP+ [cytosol] + oleoyl-CoA [cytosol] | several | - | SCD | -
(No1) | 0.000793651 prot_O00767 [extracellular] + pmet_HMR_2295 [cytosol] => (9E)-octadecenoyl-CoA [cytosol] + 2 H2O [cytosol] + NADP+ [cytosol] | several | - | SCD | -
(No1) | 0.000793651 prot_O00767 [extracellular] + pmet_HMR_2296 [cytosol] => (7Z)-octadecenoyl-CoA [cytosol] + 2 H2O [cytosol] + NADP+ [cytosol] | several | - | SCD | -
(No1) | 0.000793651 prot_O00767 [extracellular] + pmet_HMR_2288 [cytosol] => (10Z)-heptadecenoyl-CoA [cytosol] + 2 H2O [cytosol] + NADP+ [cytosol] | several | - | SCD | -
(No1) | 0.000793651 prot_O00767 [extracellular] + pmet_HMR_2289 [cytosol] => 9-heptadecenoyl-CoA [cytosol] + 2 H2O [cytosol] + NADP+ [cytosol] | several | - | SCD | -
(No3) | 0.000793651 prot_O00767 [extracellular] + pmet_HMR_0030 [cytosol] => activation-ppara [nucleus] | several | - | SCD | -
draw_prot_O14494 | 32.1557 prot_pool => prot_O14494 | extracellular | - | PLPP1 | -
(No1) | pmet_HMR_0746 [cytosol] + 7.84683e-07 prot_O14494 [extracellular] => Pi [cytosol] + sphinganine [cytosol] | several | - | PLPP1 | -
(No1) | 7.84683e-07 prot_O14494 [extracellular] + pmet_HMR_0767 [cytosol] => ceramide pool [cytosol] + Pi [cytosol] | several | - | PLPP1 | -
(No1) | 7.84683e-07 prot_O14494 [extracellular] + pmet_HMR_0775 [cytosol] => Pi [cytosol] + sphingosine [cytosol] | several | - | PLPP1 | -
(No1) | 7.84683e-07 prot_O14494 [extracellular] + pmet_HMR_0596 [cytosol] => 1,2-diacylglycerol-LD-TAG pool [cytosol] + Pi [cytosol] | several | - | PLPP1 | -
(No1) | 7.84683e-07 prot_O14494 [extracellular] + pmet_HMR_0597 [cytosol] => 1,2-diacylglycerol-LD-PC pool [cytosol] + Pi [cytosol] | several | - | PLPP1 | -
(No1) | 7.84683e-07 prot_O14494 [extracellular] + pmet_HMR_0598 [cytosol] => 1,2-diacylglycerol-LD-PE pool [cytosol] + Pi [cytosol] | several | - | PLPP1 | -
(No1) | 7.84683e-07 prot_O14494 [extracellular] + pmet_HMR_0599 [cytosol] => 1,2-diacylglycerol-LD-PS pool [cytosol] + Pi [cytosol] | several | - | PLPP1 | -
(No1) | 7.84683e-07 prot_O14494 [extracellular] + pmet_HMR_0601 [cytosol] => 1,2-diacylglycerol-LD-SM pool [cytosol] + Pi [cytosol] | several | - | PLPP1 | -
(No1) | 7.84683e-07 prot_O14494 [extracellular] + pmet_HMR_7598 [cytosol] => 1-alkyl-2-acylglycerol [cytosol] + Pi [cytosol] | several | - | PLPP1 | -
draw_prot_O14495 | 35.1157 prot_pool => prot_O14495 | extracellular | - | PLPP3 | -
(No6) | pmet_HMR_0746 [cytosol] + 7.84683e-07 prot_O14495 [extracellular] => Pi [cytosol] + sphinganine [cytosol] | several | - | PLPP3 | -
(No9) | 7.84683e-07 prot_O14495 [extracellular] + pmet_HMR_0767 [cytosol] => ceramide pool [cytosol] + Pi [cytosol] | several | - | PLPP3 | -
(No6) | 7.84683e-07 prot_O14495 [extracellular] + pmet_HMR_0775 [cytosol] => Pi [cytosol] + sphingosine [cytosol] | several | - | PLPP3 | -
(No9) | 7.84683e-07 prot_O14495 [extracellular] + pmet_HMR_0596 [cytosol] => 1,2-diacylglycerol-LD-TAG pool [cytosol] + Pi [cytosol] | several | - | PLPP3 | -
(No9) | 7.84683e-07 prot_O14495 [extracellular] + pmet_HMR_0597 [cytosol] => 1,2-diacylglycerol-LD-PC pool [cytosol] + Pi [cytosol] | several | - | PLPP3 | -
(No9) | 7.84683e-07 prot_O14495 [extracellular] + pmet_HMR_0598 [cytosol] => 1,2-diacylglycerol-LD-PE pool [cytosol] + Pi [cytosol] | several | - | PLPP3 | -
(No9) | 7.84683e-07 prot_O14495 [extracellular] + pmet_HMR_0599 [cytosol] => 1,2-diacylglycerol-LD-PS pool [cytosol] + Pi [cytosol] | several | - | PLPP3 | -
(No9) | 7.84683e-07 prot_O14495 [extracellular] + pmet_HMR_0601 [cytosol] => 1,2-diacylglycerol-LD-SM pool [cytosol] + Pi [cytosol] | several | - | PLPP3 | -
(No9) | 7.84683e-07 prot_O14495 [extracellular] + pmet_HMR_7598 [cytosol] => 1-alkyl-2-acylglycerol [cytosol] + Pi [cytosol] | several | - | PLPP3 | -
draw_prot_O14521 | 17.0429 prot_pool => prot_O14521 | extracellular | - | SDHD | -
(No4) | pmet_HMR_4652 [mitochondria] + 3.48967e-06 prot_O14521 [extracellular] => succinate [mitochondria] + ubiquinone [mitochondria] | several | - | SDHD | -
(No4) | 3.48967e-06 prot_O14521 [extracellular] + pmet_HMR_8743 [mitochondria] => FAD [mitochondria] + succinate [mitochondria] | several | - | SDHD | -
(reversible) (No4) | 1.66334e-06 prot_O14521 [extracellular] + pmet_HMR_4652_REV [mitochondria] => fumarate [mitochondria] + ubiquinol [mitochondria] | several | - | SDHD | -
(reversible) (No4) | 1.66334e-06 prot_O14521 [extracellular] + pmet_HMR_8743_REV [mitochondria] => FADH2 [mitochondria] + fumarate [mitochondria] | several | - | SDHD | -
draw_prot_O14548 | 12.6145 prot_pool => prot_O14548 | extracellular | - | COX7A2L | -
(No3) | pmet_HMR_6914 [mitochondria] + 9.25926e-05 prot_O14548 [extracellular] => 4 ferricytochrome C [mitochondria] + 4 H+ [cytosol] + 2 H2O [mitochondria] | several | - | COX7A2L | -
draw_prot_O14556 | 44.5008 prot_pool => prot_O14556 | extracellular | - | GAPDHS | -
(No1) | pmet_HMR_4373 [cytosol] + 3.77415e-06 prot_O14556 [extracellular] => GAP [cytosol] + NAD+ [cytosol] + Pi [cytosol] | several | - | GAPDHS | -
(reversible) (No1) | 1.39587e-06 prot_O14556 [extracellular] + pmet_HMR_4373_REV [cytosol] => 1,3-bisphospho-D-glycerate [cytosol] + H+ [cytosol] + NADH [cytosol] | several | - | GAPDHS | -
draw_prot_O14561 | 17.4172 prot_pool => prot_O14561 | extracellular | - | NDUFAB1 | -
(No1) | pmet_HMR_6921 [mitochondria] + 2.37417e-07 prot_O14561 [extracellular] => 4 H+ [cytosol] + NAD+ [mitochondria] + ubiquinol [mitochondria] | several | - | NDUFAB1 | -
draw_prot_O14578 | 231.429 prot_pool => prot_O14578 | extracellular | - | CIT | -
(No123) | pmet_HMR_9577 [cytosol] + 1.73611 prot_O14578 [extracellular] => ADP [cytosol] + phosphoprotein [cytosol] | several | - | CIT | -
draw_prot_O14595 | 30.6638 prot_pool => prot_O14595 | extracellular | - | CTDSP2 | -
(No54) | pmet_HMR_9578 [cytosol] + 1.63399e-06 prot_O14595 [extracellular] => [protein] [cytosol] + Pi [cytosol] | several | - | CTDSP2 | -
draw_prot_O14646 | 196.686 prot_pool => prot_O14646 | extracellular | - | CHD1 | -
(No95) | pmet_HMR_6916 [mitochondria] + 8.16993e-06 prot_O14646 [extracellular] => ATP [mitochondria] + 4 H+ [mitochondria] + H2O [mitochondria] | several | - | CHD1 | -
draw_prot_O14647 | 211.341 prot_pool => prot_O14647 | extracellular | - | CHD2 | -
(No124) | pmet_HMR_6916 [mitochondria] + 8.16993e-06 prot_O14647 [extracellular] => ATP [mitochondria] + 4 H+ [mitochondria] + H2O [mitochondria] | several | - | CHD2 | -